A KEGG organism pathway
Organism: Pseudarthrobacter phenanthrenivorans (Prokaryotes > Bacteria > Actinomycetota > Pseudarthrobacter) (part 6 of 7)
The steps and any description are KEGG's general ones. This genome's genes are matched to them by orthology.

Further reactions:
- beta-D-Glucose <=> beta-D-Glucose 6-phosphate. Polyphosphate + beta-D-Glucose <=> Polyphosphate + beta-D-Glucose 6-phosphate (R02187, EC 2.7.1.63). Catalysed by polyphosphate glucokinase: Asphe3_15680.
- alpha-D-Glucose 6-phosphate <=> alpha-D-Glucose. Protein N(pi)-phospho-L-histidine + D-Glucose <=> Protein histidine + alpha-D-Glucose 6-phosphate (R02738, EC 2.7.1.199). Catalysed by sugar PTS system EIIA component: Asphe3_35560.
- CTP <=> CMP. CTP + H2O <=> CMP + Diphosphate (R00515, EC 3.6.1.-). Catalysed by nucleoside triphosphate pyrophosphatase: Asphe3_12830.
- CMP <=> Cytidine. CMP + H2O <=> Cytidine + Orthophosphate (R00511, EC 3.1.3.5). Catalysed by 5'-nucleotidase: Asphe3_07350; 5'-nucleotidase: Asphe3_05480.
- Cytidine <=> Uridine. Cytidine + H2O <=> Uridine + Ammonia (R01878, EC 3.5.4.5). Catalysed by cytidine deaminase: Asphe3_11730.
- Uracil <=> Cytosine. Cytosine + H2O <=> Uracil + Ammonia (R00974, EC 3.5.4.1). Catalysed by cytosine/creatinine deaminase: Asphe3_34960.
- CDP <=> CMP. ATP + CMP <=> ADP + CDP (R00512, EC 2.7.4.25). Catalysed by CMP/dCMP kinase: Asphe3_15170.
- dCTP <=> dUTP. dCTP + H2O <=> dUTP + Ammonia (R02325, EC 3.5.4.13). Catalysed by dCTP deaminase: Asphe3_37280.
- dUDP <=> dUMP. ATP + dUMP <=> ADP + dUDP (R02098, EC 2.7.4.9). Catalysed by dTMP kinase: Asphe3_07560, Asphe3_35530.
- L-Serine <=> Dehydroalanine. L-Serine <=> Dehydroalanine + H2O (R00590, EC 4.3.1.17). Catalysed by L-serine dehydratase: Asphe3_02110, Asphe3_08040, Asphe3_34210.
- L-Serine <=> L-Cysteine. L-Serine + Hydrogen sulfide <=> L-Cysteine + H2O (R00891, EC 4.2.1.22). Catalysed by cystathionine beta-synthase: Asphe3_28910.
- L-Serine <=> 5,10-Methylenetetrahydromethanopterin. L-Serine + 5,6,7,8-Tetrahydromethanopterin <=> 5,10-Methylenetetrahydromethanopterin + Glycine + H2O (R09099, EC 2.1.2.1). Catalysed by glycine hydroxymethyltransferase: Asphe3_02160, Asphe3_11490, Asphe3_34220.
- D-Glycerate <=> 2-Hydroxy-3-oxopropanoate. D-Glycerate + NAD+ <=> 2-Hydroxy-3-oxopropanoate + NADH + H+ (R01745, EC 1.1.1.60). Catalysed by 2-hydroxy-3-oxopropionate reductase: Asphe3_35750.
- D-Glycerate <=> 2-Hydroxy-3-oxopropanoate. D-Glycerate + NADP+ <=> 2-Hydroxy-3-oxopropanoate + NADPH + H+ (R01747, EC 1.1.1.60). Catalysed by 2-hydroxy-3-oxopropionate reductase: Asphe3_35750.
- Chitin <=> N-Acetyl-D-glucosamine. Chitin + H2O <=> N-Acetyl-D-glucosamine + Chitin (R01206, EC 3.2.1.14). Catalysed by chitinase: Asphe3_19310.
- Chitin <=> Chitobiose. Chitin + H2O <=> Chitobiose + Chitin (R02334, EC 3.2.1.14). Catalysed by chitinase: Asphe3_19310.
- Chitobiose <=> N-Acetyl-D-glucosamine. Chitobiose + H2O <=> 2 N-Acetyl-D-glucosamine (R00022, EC 3.2.1.52). Catalysed by beta-N-acetylhexosaminidase: Asphe3_06880, Asphe3_27340.
- Uroporphyrinogen I <=> Coproporphyrinogen I. Uroporphyrinogen I <=> Coproporphyrinogen I + 4 CO2 (R04972, EC 4.1.1.37). Catalysed by uroporphyrinogen decarboxylase: Asphe3_26340.
- Protoporphyrin <=> Magnesium protoporphyrin. ATP + Protoporphyrin + Magnesium cation + H2O <=> ADP + Orthophosphate + Magnesium protoporphyrin + 2 H+ (R03877, EC 6.6.1.1). Catalysed by magnesium chelatase subunit I: Asphe3_17630.
- Heme <=> Heme O. Heme + H2O + trans,trans-Farnesyl diphosphate <=> Heme O + Diphosphate (R07411, EC 2.5.1.141). Catalysed by heme o synthase: Asphe3_18170.
- Heme O <=> Heme A. Heme O + H2O + 2 Acceptor <=> Heme A + 2 Reduced acceptor (R07412, EC 1.17.99.9). Catalysed by heme a synthase: Asphe3_18180.
- Hydroxyproline <=> L-1-Pyrroline-3-hydroxy-5-carboxylate. Hydroxyproline + NAD+ <=> L-1-Pyrroline-3-hydroxy-5-carboxylate + NADH + H+ (R03291, EC 1.5.1.2). Catalysed by pyrroline-5-carboxylate reductase: Asphe3_32770.
- Hydroxyproline <=> L-1-Pyrroline-3-hydroxy-5-carboxylate. Hydroxyproline + NADP+ <=> L-1-Pyrroline-3-hydroxy-5-carboxylate + NADPH + H+ (R03293, EC 1.5.1.2). Catalysed by pyrroline-5-carboxylate reductase: Asphe3_32770.
- alpha-D-Ribose 1-phosphate <=> D-Ribose 5-phosphate (R01057, EC 5.4.2.2). Catalysed by phosphoglucomutase: Asphe3_02630.
- UMP <=> UTP. UTP + H2O <=> UMP + Diphosphate (R00662, EC 3.6.1.-). Catalysed by nucleoside triphosphate pyrophosphatase: Asphe3_12830.
- UMP <=> Uridine. UMP + H2O <=> Uridine + Orthophosphate (R00963, EC 3.1.3.5). Catalysed by 5'-nucleotidase: Asphe3_07350; 5'-nucleotidase: Asphe3_05480.
- UMP <=> Uracil. UMP + Diphosphate <=> Uracil + 5-Phospho-alpha-D-ribose 1-diphosphate (R00966, EC 2.4.2.9). Catalysed by uracil phosphoribosyltransferase: Asphe3_07060; pyrimidine operon attenuation protein / uracil phosphoribosyltransferase: Asphe3_19970.
- Thiamin diphosphate <=> Thiamin triphosphate. Thiamin diphosphate + ADP <=> Thiamin triphosphate + AMP (R11319, EC 2.7.4.3). Catalysed by adenylate kinase: Asphe3_27930, Asphe3_33690, Asphe3_39810.
- Inositol 1-phosphate <=> myo-Inositol. Inositol 1-phosphate + H2O <=> myo-Inositol + Orthophosphate (R01185, EC 3.1.3.25). Catalysed by myo-inositol-1(or 4)-monophosphatase: Asphe3_08490, Asphe3_13070.
- myo-Inositol <=> 2,4,6/3,5-Pentahydroxycyclohexanone. myo-Inositol + NAD+ <=> 2,4,6/3,5-Pentahydroxycyclohexanone + NADH + H+ (R01183, EC 1.1.1.18). Catalysed by myo-inositol 2-dehydrogenase / D-chiro-inositol 1-dehydrogenase: Asphe3_01830, Asphe3_08640, Asphe3_08710, Asphe3_08730.
- 2,4,6/3,5-Pentahydroxycyclohexanone <=> 3D-3,5/4-Trihydroxycyclohexane-1,2-dione. 2,4,6/3,5-Pentahydroxycyclohexanone <=> 3D-3,5/4-Trihydroxycyclohexane-1,2-dione + H2O (R02782, EC 4.2.1.44). Catalysed by inosose dehydratase: Asphe3_08630, Asphe3_10720.
- 3D-3,5/4-Trihydroxycyclohexane-1,2-dione <=> 5-Deoxy-D-glucuronate. 3D-3,5/4-Trihydroxycyclohexane-1,2-dione + H2O <=> 5-Deoxy-D-glucuronate (R08603, EC 3.7.1.22). Catalysed by 3D-(3,5/4)-trihydroxycyclohexane-1,2-dione acylhydrolase (decyclizing): Asphe3_08610.
- 5-Deoxy-D-glucuronate <=> 2-Deoxy-5-keto-D-gluconic acid (R08503, EC 5.3.1.30). Catalysed by 5-deoxy-glucuronate isomerase: Asphe3_08760.
- Menaquinone <=> Menaquinol. Menaquinone + H+ + NADH <=> Menaquinol + NAD+ (R02964, EC 1.6.5.2). Catalysed by NAD(P)H dehydrogenase (quinone): Asphe3_04750, Asphe3_37910.
- 4-Hydroxybenzoate <=> 3,4-Dihydroxybenzoate. 4-Hydroxybenzoate + Oxygen + NADPH + H+ <=> 3,4-Dihydroxybenzoate + NADP+ + H2O (R01298, EC 1.14.13.2). Catalysed by p-hydroxybenzoate 3-monooxygenase: Asphe3_38690.
- 2-Polyprenyl-6-methoxy-1,4-benzoquinone <=> 2-Polyprenyl-3-methyl-6-methoxy-1,4-benzoquinone. 2-Polyprenyl-6-methoxy-1,4-benzoquinone + S-Adenosyl-L-methionine <=> 2-Polyprenyl-3-methyl-6-methoxy-1,4-benzoquinone + S-Adenosyl-L-homocysteine (R08774). Catalysed by demethylmenaquinone methyltransferase / 2-methoxy-6-polyprenyl-1,4-benzoquinol methylase: 2-octaprenyl-6-methoxy-1.
- Links Ubiquinol and Ubiquinone. 2 Ubiquinol + Oxygen + 4 H+ <=> 2 Ubiquinone + 2 H2O + 4 H+ (R11325, EC 7.1.1.7). Catalysed by cytochrome bd ubiquinol oxidase subunit I: Asphe3_15980; cytochrome bd ubiquinol oxidase subunit II: Asphe3_15990.
- L-Homocysteine <=> L-Methionine. S-Methyl-L-methionine + L-Homocysteine <=> 2 L-Methionine (R11063, EC 2.1.1.10). Catalysed by homocysteine S-methyltransferase: Asphe3_11150.
- meso-2,6-Diaminoheptanedioate <=> UDP-N-acetylmuramoyl-L-alanyl-gamma-D-glutamyl-meso-2,6-diaminopimelate. ATP + UDP-N-acetylmuramoyl-L-alanyl-D-glutamate + meso-2,6-Diaminoheptanedioate <=> ADP + Orthophosphate + UDP-N-acetylmuramoyl-L-alanyl-gamma-D-glutamyl-meso-2,6-diaminopimelate (R02788, EC 6.3.2.13). Catalysed by UDP-N-acetylmuramoyl-L-alanyl-D-glutamate--2,6-diaminopimelate ligase: Asphe3_15470.
- UDP-N-acetylmuramoyl-L-alanyl-gamma-D-glutamyl-meso-2,6-diaminopimelate <=> UDP-N-acetylmuramoyl-L-alanyl-D-glutamyl-6-carboxy-L-lysyl-D-alanyl-D-alanine. ATP + UDP-N-acetylmuramoyl-L-alanyl-gamma-D-glutamyl-meso-2,6-diaminopimelate + D-Alanyl-D-alanine <=> ADP + Orthophosphate + UDP-N-acetylmuramoyl-L-alanyl-D-glutamyl-6-carboxy-L-lysyl-D-alanyl-D-alanine (R04617, EC 6.3.2.10). Catalysed by UDP-N-acetylmuramoyl-tripeptide--D-alanyl-D-alanine ligase: Asphe3_15480.
- UDP-N-acetylmuramoyl-L-alanyl-D-glutamyl-6-carboxy-L-lysyl-D-alanyl-D-alanine <=> Undecaprenyl-diphospho-N-acetylmuramoyl-L-alanyl-D-glutamyl-meso-2,6-diaminopimeloyl-D-alanyl-D-alanine. UDP-N-acetylmuramoyl-L-alanyl-D-glutamyl-6-carboxy-L-lysyl-D-alanyl-D-alanine + di-trans,poly-cis-Undecaprenyl phosphate <=> UMP + Undecaprenyl-diphospho-N-acetylmuramoyl-L-alanyl-D-glutamyl-meso-2,6-diaminopimeloyl-D-alanyl-D-alanine (R05630, EC 2.7.8.13). Catalysed by phospho-N-acetylmuramoyl-pentapeptide-transferase: Asphe3_15490.
- Undecaprenyl-diphospho-N-acetylmuramoyl-L-alanyl-D-glutamyl-meso-2,6-diaminopimeloyl-D-alanyl-D-alanine <=> Undecaprenyl-diphospho-N-acetylmuramoyl-(N-acetylglucosamine)-L-alanyl-D-glutamyl-meso-2,6-diaminopimeloyl-D-alanyl-D-alanine. Undecaprenyl-diphospho-N-acetylmuramoyl-L-alanyl-D-glutamyl-meso-2,6-diaminopimeloyl-D-alanyl-D-alanine + UDP-N-acetyl-alpha-D-glucosamine <=> Undecaprenyl-diphospho-N-acetylmuramoyl-(N-acetylglucosamine)-L-alanyl-D-glutamyl-meso-2,6-diaminopimeloyl-D-alanyl-D-alanine + UDP (R05032, EC 2.4.1.227). Catalysed by UDP-N-acetylglucosamine--N-acetylmuramyl-(pentapeptide) pyrophosphoryl-undecaprenol N-acetylglucosamine transferase: Asphe3_15520.
- Sucrose <=> D-Glucose + D-Fructose. Sucrose + H2O <=> D-Fructose + D-Glucose (R00801, EC 3.2.1.20, 3.2.1.26). Catalysed by alpha-glucosidase: Asphe3_03020, Asphe3_05140, Asphe3_28760, Asphe3_34860; beta-fructofuranosidase: Asphe3_06960.
- D-Glucose <=> Sucrose. D-Glucose + Levan <=> Sucrose + Levan (R05140, EC 2.4.1.10). Catalysed by levansucrase: Asphe3_05080.
- Sucrose <=> D-Fructose. Sucrose + Amylose <=> D-Fructose + Amylose (R01823, EC 2.4.1.4). Catalysed by amylosucrase: Asphe3_36570.
- alpha,alpha-Trehalose <=> D-Glucose. alpha,alpha-Trehalose + Orthophosphate <=> D-Glucose + beta-D-Glucose 1-phosphate (R02727, EC 2.4.1.64). Catalysed by alpha,alpha-trehalose phosphorylase: Asphe3_04350.
- UDP-glucose <=> alpha,alpha'-Trehalose 6-phosphate. UDP-glucose + alpha-D-Glucose 6-phosphate <=> UDP + alpha,alpha'-Trehalose 6-phosphate (R02737, EC 2.4.1.15). Catalysed by trehalose 6-phosphate synthase: Asphe3_07860.
- alpha,alpha'-Trehalose 6-phosphate <=> alpha,alpha-Trehalose. alpha,alpha'-Trehalose 6-phosphate + H2O <=> alpha,alpha-Trehalose + Orthophosphate (R02778, EC 3.1.3.12). Catalysed by trehalose 6-phosphate phosphatase: Asphe3_07850.
- Cellobiose <=> D-Glucose. Cellobiose + H2O <=> 2 D-Glucose (R00306, EC 3.2.1.21). Catalysed by beta-glucosidase: Asphe3_30200; beta-glucosidase: Asphe3_00610, Asphe3_16900, Asphe3_28240, Asphe3_33600.
- Cellulose <=> Cellodextrin. Cellulose + H2O <=> Cellulose + Cellodextrin (R11307, EC 3.2.1.4). Catalysed by endoglucanase: Asphe3_31610.
- Cellodextrin <=> Cellobiose. Cellodextrin + (n-2) H2O <=> (n-2) D-Glucose + Cellobiose (R02887, EC 3.2.1.21). Catalysed by beta-glucosidase: Asphe3_30200; beta-glucosidase: Asphe3_00610, Asphe3_16900, Asphe3_28240, Asphe3_33600.
- Cellodextrin <=> Cellobiose (R11308, EC 3.2.1.4). Catalysed by endoglucanase: Asphe3_31610.
- beta-D-Glucoside <=> D-Glucose. beta-D-Glucoside + H2O <=> D-Glucose + ROH (R03527, EC 3.2.1.21). Catalysed by beta-glucosidase: Asphe3_30200; beta-glucosidase: Asphe3_00610, Asphe3_16900, Asphe3_28240, Asphe3_33600.
- D-Glucuronolactone <=> D-Glucarate. D-Glucuronolactone + NAD+ + 2 H2O <=> D-Glucarate + NADH + H+ (R02957, EC 1.2.1.3). Catalysed by aldehyde dehydrogenase (NAD+): Asphe3_17620.
- D-Glucarate <=> 5-Dehydro-4-deoxy-D-glucarate. D-Glucarate <=> 5-Dehydro-4-deoxy-D-glucarate + H2O (R02752, EC 4.2.1.40). Catalysed by glucarate dehydratase: Asphe3_03350.
- 5-Dehydro-4-deoxy-D-glucarate <=> 2,5-Dioxopentanoate. 5-Dehydro-4-deoxy-D-glucarate <=> 2,5-Dioxopentanoate + H2O + CO2 (R02279, EC 4.2.1.41). Catalysed by 5-dehydro-4-deoxyglucarate dehydratase: Asphe3_03370, Asphe3_32660.
- D-Glucarate <=> 2-Dehydro-3-deoxy-D-glucarate. D-Glucarate <=> 2-Dehydro-3-deoxy-D-glucarate + H2O (R08056, EC 4.2.1.40). Catalysed by glucarate dehydratase: Asphe3_03350.
- L-Xylulose <=> L-Xylulose 1-phosphate. ATP + L-Xylulose <=> ADP + L-Xylulose 1-phosphate (R01902, EC 2.7.1.5). Catalysed by rhamnulokinase: Asphe3_32330.
- L-Arabinose <=> L-Ribulose (R01761, EC 5.3.1.4). Catalysed by L-arabinose isomerase: Asphe3_03660.
- O-Succinyl-L-homoserine <=> 2-Oxobutanoate. O-Succinyl-L-homoserine + H2O <=> 2-Oxobutanoate + Succinate + Ammonia (R00999, EC 2.5.1.48). Catalysed by cystathionine gamma-synthase: Asphe3_07570, Asphe3_28900.
- O-Succinyl-L-homoserine <=> L-Homocysteine. O-Succinyl-L-homoserine + Hydrogen sulfide <=> L-Homocysteine + Succinate (R01288, EC 2.5.1.48, 2.5.1.-). Catalysed by cystathionine gamma-synthase: Asphe3_07570, Asphe3_28900; O-succinylhomoserine sulfhydrylase: Asphe3_37000.
- Toluate <=> cis-1,2-Dihydroxy-4-methylcyclohexa-3,5-diene-1-carboxylate. Toluate + Oxygen + NADPH + H+ <=> cis-1,2-Dihydroxy-4-methylcyclohexa-3,5-diene-1-carboxylate + NADP+ (R05291, EC 1.14.12.-). Catalysed by benzoate/toluate 1,2-dioxygenase subunit alpha: Asphe3_35160; benzoate/toluate 1,2-dioxygenase subunit beta: Asphe3_35150.
- cis-1,2-Dihydroxy-4-methylcyclohexa-3,5-diene-1-carboxylate <=> 4-Methylcatechol. cis-1,2-Dihydroxy-4-methylcyclohexa-3,5-diene-1-carboxylate + NADP+ <=> 4-Methylcatechol + CO2 + NADPH + H+ (R05293, EC 1.3.1.67). Catalysed by dihydroxycyclohexadiene carboxylate dehydrogenase: Asphe3_35130.
- Indole-3-acetaldehyde <=> Indole-3-acetate. Indole-3-acetaldehyde + NAD+ + H2O <=> Indole-3-acetate + NADH + H+ (R02678, EC 1.2.1.3). Catalysed by aldehyde dehydrogenase (NAD+): Asphe3_17620.
- Phenylacetyl-CoA <=> Phenylacetic acid. Phenylacetyl-CoA + H2O <=> Phenylacetic acid + CoA (R09840, EC 3.1.2.-). Catalysed by acyl-CoA thioesterase: Asphe3_31740.
- 3-Oxoadipyl-CoA <=> 3-Oxoadipate. Succinyl-CoA + 3-Oxoadipate <=> Succinate + 3-Oxoadipyl-CoA (R02990, EC 2.8.3.6). Catalysed by 3-oxoadipate CoA-transferase, alpha subunit: Asphe3_38800; 3-oxoadipate CoA-transferase, beta subunit: Asphe3_38790.
- 3-Oxoadipate <=> 2-Maleylacetate. 3-Oxoadipate + NAD+ <=> 2-Maleylacetate + NADH + H+ (R02988, EC 1.3.1.32). Catalysed by maleylacetate reductase: Asphe3_40440.
- 3-Oxoadipate <=> 2-Maleylacetate. 3-Oxoadipate + NADP+ <=> 2-Maleylacetate + NADPH + H+ (R02989, EC 1.3.1.32). Catalysed by maleylacetate reductase: Asphe3_40440.
- L-Formylkynurenine <=> Formylanthranilate. L-Formylkynurenine + H2O <=> Formylanthranilate + L-Alanine (R03936, EC 3.7.1.3). Catalysed by kynureninase: Asphe3_14180.
- Anthranilate <=> L-Kynurenine. L-Kynurenine + H2O <=> Anthranilate + L-Alanine (R00987, EC 3.7.1.3). Catalysed by kynureninase: Asphe3_14180.
- 3-Hydroxyanthranilate <=> Cinnavalininate. 2 3-Hydroxyanthranilate + 4 Oxygen <=> Cinnavalininate + 2 Superoxide + 2 Hydrogen peroxide + 2 H+ (R02670, EC 1.11.1.21, 1.11.1.6). Catalysed by catalase: Asphe3_11330, Asphe3_29090; catalase-peroxidase: Asphe3_34940.
- Nicotinate D-ribonucleotide <=> Nicotinate. Nicotinate D-ribonucleotide + Diphosphate + ADP + Orthophosphate <=> Nicotinate + 5-Phospho-alpha-D-ribose 1-diphosphate + ATP + H2O + H+ (R01724, EC 6.3.4.21). Catalysed by nicotinate phosphoribosyltransferase: Asphe3_24480.
- Nicotinate <=> Nicotinamide. Nicotinamide + H2O <=> Nicotinate + Ammonia (R01268, EC 3.5.1.19). Catalysed by nicotinamidase/pyrazinamidase: Asphe3_24490.
- Nicotinate D-ribonucleotide <=> Deamino-NAD+. Deamino-NAD+ + H2O <=> AMP + Nicotinate D-ribonucleotide (R03004, EC 3.6.1.22). Catalysed by NAD+ diphosphatase: Asphe3_26160.
- Nicotinate D-ribonucleotide <=> Nicotinate D-ribonucleoside. Nicotinate D-ribonucleotide + H2O <=> Nicotinate D-ribonucleoside + Orthophosphate (R03346, EC 3.1.3.5). Catalysed by 5'-nucleotidase: Asphe3_07350; 5'-nucleotidase: Asphe3_05480.
- Nicotinate D-ribonucleoside <=> Nicotinate. Nicotinate D-ribonucleoside + Orthophosphate <=> Nicotinate + alpha-D-Ribose 1-phosphate + H+ (R02295, EC 2.4.2.1). Catalysed by purine-nucleoside phosphorylase: Asphe3_12660.
- NAD+ <=> NADP+. ATP + NAD+ <=> ADP + NADP+ (R00104, EC 2.7.1.23). Catalysed by NAD+ kinase: Asphe3_14980.
- NAD+ <=> NADP+. NADPH + NAD+ + H+ <=> NADP+ + NADH + H+ (R13176, EC 7.1.1.1). Catalysed by proton-translocating NAD(P)+ transhydrogenase subunit alpha: Asphe3_38750, Asphe3_38760; proton-translocating NAD(P)+ transhydrogenase subunit beta: Asphe3_38740.
- dGDP <=> dGTP. dGTP + Pyruvate <=> dGDP + Phosphoenolpyruvate (R01858, EC 2.7.1.40). Catalysed by pyruvate kinase: Asphe3_16730.
- dGDP <=> dGMP. ATP + dGMP <=> ADP + dGDP (R02090, EC 2.7.4.8). Catalysed by guanylate kinase: Asphe3_19890.
- dCDP <=> dCMP. ATP + dCMP <=> ADP + dCDP (R01665, EC 2.7.4.25). Catalysed by CMP/dCMP kinase: Asphe3_15170.
- Links Enzyme N6-(lipoyl)lysine + 4-Methyl-2-oxopentanoate and [Dihydrolipoyllysine-residue (2-methylpropanoyl)transferase] S-(3-methylbutanoyl)dihydrolipoyllysine. 4-Methyl-2-oxopentanoate + Enzyme N6-(lipoyl)lysine <=> [Dihydrolipoyllysine-residue (2-methylpropanoyl)transferase] S-(3-methylbutanoyl)dihydrolipoyllysine + CO2 (R01702, EC 1.2.4.4). Catalysed by 2-oxoisovalerate dehydrogenase E1 component subunit alpha: Asphe3_13720, Asphe3_30530, Asphe3_38510; 2-oxoisovalerate dehydrogenase E1 component subunit beta: Asphe3_13730, Asphe3_30520, Asphe3_38500.
- L-Alanine <=> Pyruvate. L-Alanine + NAD+ + H2O <=> Pyruvate + Ammonia + NADH + H+ (R00396, EC 1.4.1.1). Catalysed by alanine dehydrogenase: Asphe3_38350.
- L-Alanine <=> D-Alanine (R00401, EC 5.1.1.1). Catalysed by alanine racemase: Asphe3_27410.
- (1R,6S)-1,6-Dihydroxycyclohexa-2,4-diene-1-carboxylate <=> Benzoate. Benzoate + NADPH + H+ + Oxygen <=> (1R,6S)-1,6-Dihydroxycyclohexa-2,4-diene-1-carboxylate + NADP+ (R05622, EC 1.14.12.10). Catalysed by benzoate/toluate 1,2-dioxygenase subunit alpha: Asphe3_35160; benzoate/toluate 1,2-dioxygenase subunit beta: Asphe3_35150.
- 2,3-Dihydroxytoluene <=> 2-Hydroxy-6-keto-2,4-heptadienoate. 2,3-Dihydroxytoluene + Oxygen <=> 2-Hydroxy-6-keto-2,4-heptadienoate (R04089, EC 1.13.11.2). Catalysed by catechol 2,3-dioxygenase: Asphe3_01960, Asphe3_40510; catechol 2,3-dioxygenase: Asphe3_22180, Asphe3_23530.
- Indole <=> L-Tryptophan. L-Serine + Indole <=> L-Tryptophan + H2O (R00674, EC 4.2.1.20). Catalysed by tryptophan synthase alpha chain: Asphe3_16690; tryptophan synthase beta chain: Asphe3_16680.
- 3-Dehydroshikimate <=> Shikimate. Shikimate + NAD+ <=> 3-Dehydroshikimate + NADH + H+ (R06847, EC 1.1.1.24). Catalysed by quinate/shikimate dehydrogenase (NAD+): Asphe3_38880.
- Pyridoxal phosphate <=> Pyridoxamine phosphate. Pyridoxamine phosphate + H2O + Oxygen <=> Pyridoxal phosphate + Ammonia + Hydrogen peroxide (R00277, EC 1.4.3.5). Catalysed by pyridoxamine 5'-phosphate oxidase: Asphe3_14810.
- Pyridoxamine phosphate <=> Pyridoxamine. ATP + Pyridoxamine <=> ADP + Pyridoxamine phosphate (R02493, EC 2.7.1.35). Catalysed by pyridoxine kinase: Asphe3_06150.
- D-Gluconic acid <=> D-Glucono-1,5-lactone. D-Glucono-1,5-lactone + H2O <=> D-Gluconic acid (R01519, EC 3.1.1.17). Catalysed by gluconolactonase: Asphe3_17430.
- D-Gluconic acid <=> 6-Phospho-D-gluconate. ATP + D-Gluconic acid <=> ADP + 6-Phospho-D-gluconate (R01737, EC 2.7.1.12). Catalysed by gluconokinase: Asphe3_11020, Asphe3_17230.
- O-Phospho-L-serine <=> L-Cysteine. O-Phospho-L-serine + Hydrogen sulfide <=> L-Cysteine + Orthophosphate (R07274, EC 2.5.1.47). Catalysed by cysteine synthase: Asphe3_23230.
- 3-Hydroxy-9,10-secoandrosta-1,3,5(10)-triene-9,17-dione <=> 3,4-Dihydroxy-9,10-secoandrosta-1,3,5(10)-triene-9,17-dione. 3-Hydroxy-9,10-secoandrosta-1,3,5(10)-triene-9,17-dione + Reduced FMN + Oxygen <=> 3,4-Dihydroxy-9,10-secoandrosta-1,3,5(10)-triene-9,17-dione + FMN + H2O (R09819, EC 1.14.14.12). Catalysed by 3-hydroxy-9,10-secoandrosta-1,3,5(10)-triene-9,17-dione monooxygenase reductase component: Asphe3_38960.
- Thymidine <=> dTMP. ATP + Thymidine <=> ADP + dTMP (R01567, EC 2.7.1.21). Catalysed by thymidine kinase: Asphe3_16060.
- dTTP <=> dTMP. dTTP + H2O <=> dTMP + Diphosphate (R11323, EC 3.6.1.-). Catalysed by nucleoside triphosphate pyrophosphatase: Asphe3_12830.
- Thymidine <=> dTMP. dTMP + H2O <=> Thymidine + Orthophosphate (R01569, EC 3.1.3.5). Catalysed by 5'-nucleotidase: Asphe3_07350; 5'-nucleotidase: Asphe3_05480.
- 3-Oxopimeloyl-CoA <=> Glutaryl-CoA. 3-Oxopimeloyl-CoA + CoA <=> Glutaryl-CoA + Acetyl-CoA (R05586, EC 2.3.1.16). Catalysed by acetyl-CoA acyltransferase: Asphe3_16280.
- Biotin <=> Biotinyl-5'-AMP. ATP + Biotin <=> Diphosphate + Biotinyl-5'-AMP (R01074, EC 6.3.4.15). Catalysed by BirA family transcriptional regulator, biotin operon repressor / biotin---[acetyl-CoA-carboxylase] ligase: Asphe3_12920.
- Biotinyl-5'-AMP <=> Holo-[carboxylase]. Biotinyl-5'-AMP + Apo-[carboxylase] <=> AMP + Holo-[carboxylase] (R05145, EC 6.3.4.15). Catalysed by BirA family transcriptional regulator, biotin operon repressor / biotin---[acetyl-CoA-carboxylase] ligase: Asphe3_12920.
- (S)-Allantoin <=> (R)(-)-Allantoin (R03925, EC 5.1.99.3). Catalysed by allantoin racemase: Asphe3_33320.
- (S)-Ureidoglycine <=> (S)-Ureidoglycolate. (S)-Ureidoglycine + H2O <=> (S)-Ureidoglycolate + Ammonia (R05554, EC 3.5.3.26). Catalysed by (S)-ureidoglycine aminohydrolase: Asphe3_33510.
- Urea <=> Urea-1-carboxylate. ATP + Urea + HCO3- <=> ADP + Orthophosphate + Urea-1-carboxylate (R00774, EC 6.3.4.6). Catalysed by urea/guanidine carboxylase: Asphe3_03130.
- Urea-1-carboxylate <=> CO2. Urea-1-carboxylate + H2O <=> 2 CO2 + 2 Ammonia (R00005, EC 3.5.1.54). Catalysed by allophanate hydrolase: Asphe3_03140.
- Urea <=> HCO3-. Urea + 2 H2O <=> HCO3- + 2 Ammonia (R13420, EC 3.5.1.5). Catalysed by urease subunit alpha: Asphe3_03740; urease subunit beta: Asphe3_03730; urease subunit gamma: Asphe3_03720.
- HCO3- <=> CO2. HCO3- + H+ <=> CO2 + H2O (R10092, EC 4.2.1.1). Catalysed by carbonic anhydrase: Asphe3_12100.
- ADP-glucose <=> alpha-Maltose 1-phosphate. ADP-glucose + D-Glucose 1-phosphate <=> ADP + alpha-Maltose 1-phosphate (R11530, EC 2.4.1.342). Catalysed by alpha-maltose-1-phosphate synthase: Asphe3_18630.
- alpha-Maltose 1-phosphate <=> Amylose. alpha-Maltose 1-phosphate + Amylose(n) <=> Orthophosphate + Amylose(n+2) (R09994, EC 2.4.99.16). Catalysed by starch synthase (maltosyl-transferring): Asphe3_07750.
- Starch <=> Dextrin. Starch <=> Dextrin + Maltose (R02112, EC 3.2.1.1). Catalysed by maltose alpha-D-glucosyltransferase / alpha-amylase: Asphe3_07760.
- Maltodextrin <=> Maltose. Maltodextrin + H2O <=> Maltose (R11262, EC 3.2.1.1). Catalysed by maltose alpha-D-glucosyltransferase / alpha-amylase: Asphe3_07760.
- Maltose <=> D-Glucose. Maltose + H2O <=> 2 D-Glucose (R00028, EC 3.2.1.20). Catalysed by alpha-glucosidase: Asphe3_03020, Asphe3_05140, Asphe3_28760, Asphe3_34860.
- Maltose <=> alpha,alpha-Trehalose (R01557, EC 5.4.99.16). Catalysed by maltose alpha-D-glucosyltransferase / alpha-amylase: Asphe3_07760.
- Maltose <=> D-Glucose. Amylose + n D-Glucose <=> n Maltose (R05196, EC 2.4.1.25). Catalysed by 4-alpha-glucanotransferase: Asphe3_03920.
- 4a-Hydroxytetrahydrobiopterin <=> Dihydrobiopterin. 4a-Hydroxytetrahydrobiopterin <=> Dihydrobiopterin + H2O (R04734, EC 4.2.1.96). Catalysed by 4a-hydroxytetrahydrobiopterin dehydratase: Asphe3_26400.
- Tetrahydrobiopterin <=> 7,8-Dihydrobiopterin. Tetrahydrobiopterin + NADP+ <=> 7,8-Dihydrobiopterin + NADPH + H+ (R11765, EC 1.5.1.3). Catalysed by dihydrofolate reductase: Asphe3_28610.
- Naringenin 7-O-beta-D-glucoside <=> Naringin. Naringin + H2O <=> Naringenin 7-O-beta-D-glucoside + beta-L-Rhamnose (R13064, EC 3.2.1.40). Catalysed by alpha-L-rhamnosidase: Asphe3_16960, Asphe3_16980, Asphe3_32500.
- Naringenin <=> Naringenin 7-O-beta-D-glucoside. Naringenin 7-O-beta-D-glucoside + H2O <=> Naringenin + beta-D-Glucose (R13081, EC 3.2.1.21). Catalysed by beta-glucosidase: Asphe3_30200; beta-glucosidase: Asphe3_00610, Asphe3_16900, Asphe3_28240, Asphe3_33600.
- (S)-4-Hydroxymandelonitrile <=> Dhurrin. Dhurrin + H2O <=> (S)-4-Hydroxymandelonitrile + beta-D-Glucose (R10035, EC 3.2.1.21). Catalysed by beta-glucosidase: Asphe3_30200; beta-glucosidase: Asphe3_00610, Asphe3_16900, Asphe3_28240, Asphe3_33600.
- Reduced FMN <=> FMN. Reduced FMN + NADP+ <=> FMN + NADPH + H+ (R05706, EC 1.5.1.38). Catalysed by FMN reductase: Asphe3_39270.
- 2-Hydroxy-5-carboxymethylmuconate semialdehyde <=> 5-Carboxymethyl-2-hydroxymuconate. 2-Hydroxy-5-carboxymethylmuconate semialdehyde + NADP+ + H2O <=> 5-Carboxymethyl-2-hydroxymuconate + NADPH + H+ (R04419, EC 1.1.1.312). Catalysed by 2-hydroxy-4-carboxymuconate semialdehyde hemiacetal dehydrogenase: Asphe3_42390.
- 2-Hydroxyhepta-2,4-dienedioate <=> 2,4-Dihydroxyhept-2-enedioate. 2-Hydroxyhepta-2,4-dienedioate + H2O <=> 2,4-Dihydroxyhept-2-enedioate (R06897, EC 4.2.1.-). Catalysed by 2-oxo-hept-3-ene-1,7-dioate hydratase: Asphe3_35020.
- 2-Oxohept-3-enedioate <=> 2,4-Dihydroxyhept-2-enedioate. 2-Oxohept-3-enedioate + H2O <=> 2,4-Dihydroxyhept-2-enedioate (R04132, EC 4.2.1.-). Catalysed by 2-oxo-hept-3-ene-1,7-dioate hydratase: Asphe3_35020.
- L-Ribulose 5-phosphate <=> L-Ribulose. ATP + L-Ribulose <=> ADP + L-Ribulose 5-phosphate (R02439, EC 2.7.1.16). Catalysed by L-ribulokinase: Asphe3_03640.
- Formaldehyde <=> Formate. Formaldehyde + NAD+ + H2O <=> Formate + NADH + H+ (R00604, EC 1.2.1.46). Catalysed by glutathione-independent formaldehyde dehydrogenase: Asphe3_09260, Asphe3_34500.
- 5-Oxoproline <=> L-Glutamate. ATP + 5-Oxoproline + 2 H2O <=> ADP + Orthophosphate + L-Glutamate (R00251, EC 3.5.2.9). Catalysed by 5-oxoprolinase (ATP-hydrolysing) subunit A: Asphe3_04380, Asphe3_06700, Asphe3_17150; 5-oxoprolinase (ATP-hydrolysing) subunit B: Asphe3_17160; 5-oxoprolinase (ATP-hydrolysing) subunit C: Asphe3_17170.
- Propanoate <=> Propanoyl-CoA. ATP + Propanoate + CoA <=> ADP + Orthophosphate + Propanoyl-CoA (R00920, EC 6.2.1.13). Catalysed by acetate---CoA ligase (ADP-forming): Asphe3_39860.
- Propanoate <=> Propanoyl-CoA. ATP + Propanoate + CoA <=> AMP + Diphosphate + Propanoyl-CoA (R00925, EC 6.2.1.1, 6.2.1.17). Catalysed by acetyl-CoA synthetase: Asphe3_00720, Asphe3_32980; propionyl-CoA synthetase: Asphe3_15080.
- Propanoate <=> Propanoyl phosphate. ATP + Propanoate <=> ADP + Propanoyl phosphate (R01353, EC 2.7.2.1). Catalysed by acetate kinase: Asphe3_31710.
- D-Tagatose 6-phosphate <=> D-Tagatose 1,6-bisphosphate. D-Tagatose 6-phosphate + ATP <=> D-Tagatose 1,6-bisphosphate + ADP (R03236, EC 2.7.1.11). Catalysed by 6-phosphofructokinase 2: Asphe3_29980; ATP-dependent phosphofructokinase / diphosphate-dependent phosphofructokinase: Asphe3_28480.
- D-Tagatose 1,6-bisphosphate <=> D-Glyceraldehyde 3-phosphate. D-Tagatose 1,6-bisphosphate <=> Glycerone phosphate + D-Glyceraldehyde 3-phosphate (R01069, EC 4.1.2.40). Catalysed by tagatose 1,6-diphosphate aldolase GatY/KbaY: Asphe3_04120.
- D-Tagatose 6-phosphate <=> D-Tagatose 1,6-bisphosphate. CTP + D-Tagatose 6-phosphate <=> CDP + D-Tagatose 1,6-bisphosphate (R03237, EC 2.7.1.11). Catalysed by 6-phosphofructokinase 2: Asphe3_29980.
- D-Tagatose 6-phosphate <=> D-Tagatose 1,6-bisphosphate. UTP + D-Tagatose 6-phosphate <=> UDP + D-Tagatose 1,6-bisphosphate (R03238, EC 2.7.1.11). Catalysed by 6-phosphofructokinase 2: Asphe3_29980.
- D-Tagatose 6-phosphate <=> D-Tagatose 1,6-bisphosphate. ITP + D-Tagatose 6-phosphate <=> IDP + D-Tagatose 1,6-bisphosphate (R03239, EC 2.7.1.11). Catalysed by 6-phosphofructokinase 2: Asphe3_29980.
- myo-Inositol 4-phosphate <=> myo-Inositol. myo-Inositol 4-phosphate + H2O <=> myo-Inositol + Orthophosphate (R01186, EC 3.1.3.25). Catalysed by myo-inositol-1(or 4)-monophosphatase: Asphe3_08490, Asphe3_13070.
- Glycerone <=> Glycerone phosphate. Phosphoenolpyruvate + Glycerone <=> Pyruvate + Glycerone phosphate (R01012, EC 2.7.1.121). Catalysed by phosphoenolpyruvate---glycerone phosphotransferase subunit DhaK: Asphe3_03230; phosphoenolpyruvate---glycerone phosphotransferase subunit DhaL: Asphe3_03240; phosphoenolpyruvate---glycerone phosphotransferase subunit DhaM: Asphe3_03250.
- Agmatine <=> N-Carbamoylputrescine. Agmatine + H2O <=> N-Carbamoylputrescine + Ammonia (R01416, EC 3.5.3.12). Catalysed by agmatine deiminase: Asphe3_00530.
- Putrescine <=> 4-Aminobutyraldehyde. Putrescine + Oxygen + H2O <=> 4-Aminobutyraldehyde + Ammonia + Hydrogen peroxide (R01151, EC 1.4.3.10). Catalysed by putrescine oxidase: Asphe3_00340.
- 4-Aminobutyraldehyde <=> 4-Aminobutanoate. 4-Aminobutyraldehyde + NADP+ + H2O <=> 4-Aminobutanoate + NADPH + H+ (R01986, EC 1.2.1.3). Catalysed by aldehyde dehydrogenase (NAD+): Asphe3_17620.
- 4-Aminobutyraldehyde <=> 4-Aminobutanoate. 4-Aminobutyraldehyde + NAD+ + H2O <=> 4-Aminobutanoate + NADH + H+ (R02549, EC 1.2.1.3). Catalysed by aldehyde dehydrogenase (NAD+): Asphe3_17620.
- 3,4-Dihydroxymandelaldehyde <=> 3,4-Dihydroxyphenylethyleneglycol. 3,4-Dihydroxyphenylethyleneglycol + NAD+ <=> 3,4-Dihydroxymandelaldehyde + NADH + H+ (R04880, EC 1.1.1.1). Catalysed by alcohol dehydrogenase, propanol-preferring: Asphe3_20930, Asphe3_29180.
- Creatine <=> Sarcosine. Creatine + H2O <=> Sarcosine + Urea (R01566, EC 3.5.3.3). Catalysed by creatinase: Asphe3_02360.
- Creatinine <=> N-Methylhydantoin. Creatinine + H2O <=> N-Methylhydantoin + Ammonia (R02922, EC 3.5.4.21). Catalysed by cytosine/creatinine deaminase: Asphe3_34960.
- L-Glutamate 5-semialdehyde <=> L-Glutamate. L-Glutamate 5-semialdehyde + NAD+ + H2O <=> L-Glutamate + NADH + H+ (R00245, EC 1.2.1.88). Catalysed by RHH-type transcriptional regulator, proline utilization regulon repressor / proline dehydrogenase / delta 1-pyrroline-5-carboxylate dehydrogenase: Asphe3_37370.
- Parapyruvate <=> Pyruvate. Parapyruvate <=> 2 Pyruvate (R00008, EC 4.1.3.17). Catalysed by 4-hydroxy-4-methyl-2-oxoglutarate aldolase: Asphe3_17070, Asphe3_34610, Asphe3_42360.
- D-Galactose <=> D-Tagatose (R13545, EC 5.3.1.4). Catalysed by L-arabinose isomerase: Asphe3_03660.
- UDP-L-arabinose <=> UDP-L-arabinofuranose (R09009, EC 5.4.99.9). Catalysed by UDP-galactopyranose mutase: Asphe3_25620.
- Arabinan <=> L-Arabinose. Arabinan + H2O <=> Arabinan + L-Arabinose (R01762, EC 3.2.1.55). Catalysed by alpha-L-arabinofuranosidase: Asphe3_03680, Asphe3_34310.
- Lactose <=> alpha-D-Glucose + D-Galactose. Lactose + H2O <=> alpha-D-Glucose + D-Galactose (R01678, EC 3.2.1.23). Catalysed by beta-galactosidase: Asphe3_37610.
- Raffinose <=> Sucrose. Raffinose + H2O <=> D-Galactose + Sucrose (R01103, EC 3.2.1.22). Catalysed by alpha-galactosidase: Asphe3_33100.
- Raffinose <=> Melibiose. Raffinose + H2O <=> Melibiose + D-Fructose (R02410, EC 3.2.1.26). Catalysed by beta-fructofuranosidase: Asphe3_06960.
- Melibiose <=> D-Glucose. Melibiose + H2O <=> D-Galactose + D-Glucose (R01101, EC 3.2.1.22). Catalysed by alpha-galactosidase: Asphe3_33100.
- Stachyose <=> D-Gal alpha 1->6D-Gal alpha 1->6D-Glucose. Stachyose + H2O <=> D-Gal alpha 1->6D-Gal alpha 1->6D-Glucose + D-Fructose (R03635, EC 3.2.1.26). Catalysed by beta-fructofuranosidase: Asphe3_06960.
- D-Gal alpha 1->6D-Gal alpha 1->6D-Glucose <=> D-Galactose. D-Gal alpha 1->6D-Gal alpha 1->6D-Glucose + H2O <=> D-Galactose + Melibiose (R05549, EC 3.2.1.22). Catalysed by alpha-galactosidase: Asphe3_33100.
- Raffinose <=> Stachyose. Stachyose + H2O <=> Raffinose + D-Galactose (R03634, EC 3.2.1.22). Catalysed by alpha-galactosidase: Asphe3_33100.
- sn-Glycerol 3-phosphate <=> Glycerol. sn-Glycerol 3-phosphate + H2O <=> Glycerol + Orthophosphate (R00841, EC 3.1.3.21). Catalysed by glycerol-1-phosphatase: Asphe3_14950.
- sn-Glycerol 3-phosphate <=> Glycerone phosphate. sn-Glycerol 3-phosphate + NAD+ <=> Glycerone phosphate + NADH + H+ (R00842, EC 1.1.1.94). Catalysed by glycerol-3-phosphate dehydrogenase (NAD(P)+): Asphe3_23790.
- sn-Glycerol 3-phosphate <=> Glycerone phosphate. sn-Glycerol 3-phosphate + NADP+ <=> Glycerone phosphate + NADPH + H+ (R00844, EC 1.1.1.94). Catalysed by glycerol-3-phosphate dehydrogenase (NAD(P)+): Asphe3_23790.
- sn-Glycerol 3-phosphate <=> Glycerol. ATP + Glycerol <=> ADP + sn-Glycerol 3-phosphate (R00847, EC 2.7.1.30). Catalysed by glycerol kinase: Asphe3_19780.
- sn-Glycerol 3-phosphate <=> Glycerone phosphate. sn-Glycerol 3-phosphate + FAD <=> Glycerone phosphate + FADH2 (R00848, EC 1.1.5.3). Catalysed by glycerol-3-phosphate dehydrogenase: Asphe3_19800, Asphe3_27180.

Name of this pathway: Metabolic pathways - Pseudarthrobacter phenanthrenivorans
KEGG pathway apn01100
